# Cardiolipin Biosynthesis CL(i-14:0/a-13:0/i-17:0/i-24:0)[rac] (SMP0409760)

Organism: Mus musculus
Category: Metabolite Pathway / Metabolic

## Summary
Cardiolipin (CL) is an important component of the inner mitochondrial membrane where it constitutes about 20% of the total lipid composition. It is essential for the optimal function of numerous enzymes that are involved in mitochondrial energy metabolism (Wikipedia). Cardiolipin biosynthesis occurs mainly in the mitochondria, but there also exists an alternative synthesis route for CDP-diacylglycerol that takes place in the endoplasmic reticulum. This second route may supplement this pathway. All membrane-localized enzymes are coloured dark green in the image. First, dihydroxyacetone phosphate (or glycerone phosphate) from glycolysis is used by the cytosolic enzyme glycerol-3-phosphate dehydrogenase [NAD(+)] to synthesize sn-glycerol 3-phosphate. Second, the mitochondrial outer membrane enzyme glycerol-3-phosphate acyltransferase esterifies an acyl-group to the sn-1 position of sn-glycerol 3-phosphate to form 1-acyl-sn-glycerol 3-phosphate (lysophosphatidic acid or LPA). Third, the enzyme 1-acyl-sn-glycerol-3-phosphate acyltransferase converts LPA into phosphatidic acid (PA or 1,2-diacyl-sn-glycerol 3-phosphate) by esterifying an acyl-group to the sn-2 position of the glycerol backbone. PA is then transferred to the inner mitochondrial membrane to continue cardiolipin synthesis. Fourth, magnesium-dependent phosphatidate cytidylyltransferase catalyzes the conversion of PA into CDP-diacylglycerol. Fifth, CDP-diacylglycerol--glycerol-3-phosphate 3-phosphatidyltransferase synthesizes phosphatidylglycerophosphate (PGP). Sixth, phosphatidylglycerophosphatase and protein-tyrosine phosphatase dephosphorylates PGP to form phosphatidylglycerol (PG). Last, cardiolipin synthase catalyzes the synthesis of cardiolipin by transferring a phosphatidyl group from a second CDP-diacylglycerol to PG. It requires a divalent metal cation cofactor.

## References
PMID 3027100, PMID 3755721, PMID 3015943, PMID 1721057, PMID 16682971, PMID 16141072